# Polyketide sugar unit biosynthesis - Stenotrophomonas sp. SBJS02
KEGG pathway stej00523
Organism: Stenotrophomonas sp. SBJS02 (Prokaryotes > Bacteria > other Gammaproteobacteria > Stenotrophomonas)
Genes are placed on KEGG's reference pathway by orthology. The organism may not use every step.
Class: Metabolism > Metabolism of terpenoids and polyketides

## dTDP-L-Rha biosynthesis, Glc-1P => dTDP-L-Rha (module M00793, complete in this genome)
(1) D-Glucose 1-phosphate => dTDP-glucose. dTTP + D-Glucose 1-phosphate <=> Diphosphate + dTDP-glucose (R02328, EC 2.7.7.24). Catalysed by glucose-1-phosphate thymidylyltransferase: rfbA (FQS62_002815).
(2) dTDP-glucose => dTDP-4-oxo-6-deoxy-D-glucose. dTDP-glucose <=> dTDP-4-oxo-6-deoxy-D-glucose + H2O (R06513, EC 4.2.1.46). Catalysed by dTDP-glucose 4,6-dehydratase: rfbB (FQS62_002810).
(3) dTDP-4-oxo-6-deoxy-D-glucose <=> dTDP-4-dehydro-beta-L-rhamnose (R06514, EC 5.1.3.13). Catalysed by dTDP-4-dehydrorhamnose 3,5-epimerase: rfbC (FQS62_002820).
(4) dTDP-4-dehydro-beta-L-rhamnose => dTDP-L-rhamnose. dTDP-L-rhamnose + NADP+ <=> dTDP-4-dehydro-beta-L-rhamnose + NADPH + H+ (R02777, EC 1.1.1.133). Catalysed by dTDP-4-dehydrorhamnose reductase: rfbD (FQS62_002825).

## Modules complete in this genome
- dTDP-L-Rha biosynthesis, Glc-1P => dTDP-L-Rha (M00793)
